# Nucleotide metabolism - Staphylococcus ratti
KEGG pathway srai01232
Organism: Staphylococcus ratti (Prokaryotes > Bacteria > Bacilli > Staphylococcus)
Projected from a reference pathway through KEGG orthologs, so not all of it need apply to this organism.
Class: Pathway map

## Deoxyribonucleotide biosynthesis, ADP/GDP/CDP/UDP => dATP/dGTP/dCTP/dUTP (module M00053, complete in this genome)
Step 1: ADP => dADP. dADP + Thioredoxin disulfide + H2O <=> Thioredoxin + ADP (R02017, EC 1.17.4.1). Catalysed by ribonucleoside-diphosphate reductase alpha chain: nrdE (LN051_09355); ribonucleoside-diphosphate reductase beta chain: nrdF (LN051_09350).
Step 2: dADP <=> dATP. ATP + dADP <=> ADP + dATP (R01137, EC 2.7.4.6). Catalysed by nucleoside-diphosphate kinase: ndk (LN051_06060).
Step 3: New starting compound: GDP => dGDP. dGDP + Thioredoxin disulfide + H2O <=> GDP + Thioredoxin (R02019, EC 1.17.4.1). Catalysed by ribonucleoside-diphosphate reductase alpha chain: nrdE; ribonucleoside-diphosphate reductase beta chain: nrdF.
Step 4: dGDP <=> dGTP. ATP + dGDP <=> ADP + dGTP (R01857, EC 2.7.4.6). Catalysed by nucleoside-diphosphate kinase: ndk.
Step 5: New starting compound: CDP => dCDP. dCDP + Thioredoxin disulfide + H2O <=> Thioredoxin + CDP (R02024, EC 1.17.4.1). Catalysed by ribonucleoside-diphosphate reductase alpha chain: nrdE; ribonucleoside-diphosphate reductase beta chain: nrdF.
Step 6: dCDP <=> dCTP. ATP + dCDP <=> ADP + dCTP (R02326, EC 2.7.4.6). Catalysed by nucleoside-diphosphate kinase: ndk.
Step 7: New starting compound: UDP <=> dUDP. dUDP + Thioredoxin disulfide + H2O <=> Thioredoxin + UDP (R02018, EC 1.17.4.1). Catalysed by ribonucleoside-diphosphate reductase alpha chain: nrdE; ribonucleoside-diphosphate reductase beta chain: nrdF.
Step 8: dUDP <=> dUTP. ATP + dUDP <=> ADP + dUTP (R02331, EC 2.7.4.6). Catalysed by nucleoside-diphosphate kinase: ndk.

## Guanine ribonucleotide biosynthesis, IMP => GDP,GTP (module M00050, complete in this genome)
Step 1: IMP => Xanthosine 5'-phosphate. IMP + NAD+ + H2O <=> Xanthosine 5'-phosphate + NADH + H+ (R01130, EC 1.1.1.205). Catalysed by IMP dehydrogenase: guaB (LN051_11085).
Step 2: Xanthosine 5'-phosphate => GMP. ATP + Xanthosine 5'-phosphate + Ammonia <=> AMP + Diphosphate + GMP (R01230, EC 6.3.5.2). Catalysed by GMP synthase (glutamine-hydrolysing): guaA (LN051_11080). Alternatively: ATP + Xanthosine 5'-phosphate + L-Glutamine + H2O <=> AMP + Diphosphate + GMP + L-Glutamate (R01231, EC 6.3.5.2). Catalysed by GMP synthase (glutamine-hydrolysing): guaA.
Step 3: GMP <=> GDP. ATP + GMP <=> ADP + GDP (R00332, EC 2.7.4.8). Catalysed by guanylate kinase: gmk (LN051_07245).
Step 4: GDP <=> GTP. ATP + GDP <=> ADP + GTP (R00330, EC 2.7.4.6). Catalysed by nucleoside-diphosphate kinase: ndk.

## Pyrimidine ribonucleotide biosynthesis, UMP => UDP/UTP,CDP/CTP (module M00052, complete in this genome)
Step 1: UMP <=> UDP. ATP + UMP <=> ADP + UDP (R00158, EC 2.7.4.22). Catalysed by uridylate kinase: pyrH (LN051_06975).
Step 2: UDP <=> UTP. ATP + UDP <=> ADP + UTP (R00156, EC 2.7.4.6). Catalysed by nucleoside-diphosphate kinase: ndk.
Step 3: UTP => CTP. ATP + UTP + Ammonia <=> ADP + Orthophosphate + CTP (R00571, EC 6.3.4.2). Catalysed by CTP synthase: LN051_03150. Alternatively: ATP + UTP + L-Glutamine + H2O <=> ADP + Orthophosphate + CTP + L-Glutamate (R00573, EC 6.3.4.2). Catalysed by CTP synthase: LN051_03150.
Step 4: CTP <=> CDP. ATP + CDP <=> ADP + CTP (R00570, EC 2.7.4.6). Catalysed by nucleoside-diphosphate kinase: ndk.

## Adenine ribonucleotide biosynthesis, IMP => ADP,ATP (module M00049, complete in this genome)
Step 1: IMP => N6-(1,2-Dicarboxyethyl)-AMP. GTP + IMP + L-Aspartate <=> GDP + Orthophosphate + N6-(1,2-Dicarboxyethyl)-AMP (R01135, EC 6.3.4.4). Catalysed by adenylosuccinate synthase: LN051_00090.
Step 2: N6-(1,2-Dicarboxyethyl)-AMP => AMP. N6-(1,2-Dicarboxyethyl)-AMP <=> Fumarate + AMP (R01083, EC 4.3.2.2). Catalysed by adenylosuccinate lyase: purB (LN051_03790).
Step 3: AMP <=> ADP. ATP + AMP <=> 2 ADP (R00127, EC 2.7.4.3). Catalysed by adenylate kinase: LN051_02720.
Step 4: ADP <=> ATP. ATP + NDP <=> ADP + Nucleoside triphosphate (R00331, EC 2.7.4.6). Catalysed by nucleoside-diphosphate kinase: ndk.

## Pyrimidine deoxyribonucleotide biosynthesis, UDP => dTTP (module M00938, partly present)
Step 1: UDP <=> dUDP. Reaction R02018 (nrdE, nrdF), as in step 7 of module M00053.
Step 2: dUDP <=> dUTP. Reaction R02331 (ndk), as in step 8 of module M00053.
Step 3: dUTP => dUMP. Reaction R02100. No gene is listed for this step.
Step 4: dUMP => dTMP. dUMP + 5,10-Methylenetetrahydrofolate <=> Dihydrofolate + dTMP (R02101, EC 2.1.1.45). Catalysed by thymidylate synthase: LN051_06215.
Step 5: dTMP => dTDP. ATP + dTMP <=> ADP + dTDP (R02094, EC 2.7.4.9). Catalysed by dTMP kinase: tmk (LN051_10655).
Step 6: dTDP <=> dTTP. ATP + dTDP <=> ADP + dTTP (R02093, EC 2.7.4.6). Catalysed by nucleoside-diphosphate kinase: ndk.

## Further reactions
  Adenosine => Inosine. Adenosine + H2O <=> Inosine + Ammonia (R01560, EC 3.5.4.4). Catalysed by adenosine deaminase: add (LN051_06615); purine-nucleoside/S-methyl-5'-thioadenosine phosphorylase / adenosine deaminase: pgeF (LN051_07360).
  Inosine <=> Hypoxanthine. Inosine + Orthophosphate <=> Hypoxanthine + alpha-D-Ribose 1-phosphate (R01863, EC 2.4.2.1). Catalysed by purine-nucleoside phosphorylase: deoD (LN051_03095); purine-nucleoside/S-methyl-5'-thioadenosine phosphorylase / adenosine deaminase: pgeF.
  Guanosine <=> Guanine. Guanosine + Orthophosphate <=> Guanine + alpha-D-Ribose 1-phosphate (R02147, EC 2.4.2.1). Catalysed by purine-nucleoside phosphorylase: deoD; purine-nucleoside/S-methyl-5'-thioadenosine phosphorylase / adenosine deaminase: pgeF.
  Adenine <=> AMP. AMP + Diphosphate <=> Adenine + 5-Phospho-alpha-D-ribose 1-diphosphate (R00190, EC 2.4.2.7). Catalysed by adenine phosphoribosyltransferase: LN051_05265.
  Hypoxanthine => IMP. IMP + Diphosphate <=> Hypoxanthine + 5-Phospho-alpha-D-ribose 1-diphosphate (R01132, EC 2.4.2.8). Catalysed by hypoxanthine phosphoribosyltransferase: hpt (LN051_10515).
  GMP => IMP. IMP + Ammonia + NADP+ <=> GMP + NADPH + H+ (R01134, EC 1.7.1.7). Catalysed by GMP reductase: guaC (LN051_06580).
  Deoxyguanosine => dGMP. ATP + Deoxyguanosine <=> ADP + dGMP (R01967, EC 2.7.1.113). Catalysed by deoxyguanosine kinase: LN051_10140.
  Deoxyguanosine <=> Guanine. Deoxyguanosine + Orthophosphate <=> Guanine + 2-Deoxy-D-ribose 1-phosphate (R01969, EC 2.4.2.1). Catalysed by purine-nucleoside phosphorylase: deoD.
  Guanine => GMP. GMP + Diphosphate <=> Guanine + 5-Phospho-alpha-D-ribose 1-diphosphate (R01229, EC 2.4.2.22, 2.4.2.8). Catalysed by hypoxanthine phosphoribosyltransferase: hpt; xanthine phosphoribosyltransferase: xpt (LN051_11095).
  dGMP <=> dGDP. ATP + dGMP <=> ADP + dGDP (R02090, EC 2.7.4.8). Catalysed by guanylate kinase: gmk.
  Uracil => UMP. UMP + Diphosphate <=> Uracil + 5-Phospho-alpha-D-ribose 1-diphosphate (R00966, EC 2.4.2.9). Catalysed by uracil phosphoribosyltransferase: upp (LN051_03225); pyrimidine operon attenuation protein / uracil phosphoribosyltransferase: pyrR (LN051_07305).
  Uridine => UMP. ATP + Uridine <=> ADP + UMP (R00964, EC 2.7.1.48). Catalysed by uridine kinase: udk (LN051_05385).
  Uridine => UMP. GTP + Uridine <=> GDP + UMP (R00968, EC 2.7.1.48). Catalysed by uridine kinase: udk.
  Uridine <=> Uracil. Uridine + Orthophosphate <=> Uracil + alpha-D-Ribose 1-phosphate (R01876, EC 2.4.2.2). Catalysed by pyrimidine-nucleoside phosphorylase: LN051_03100.
  Cytidine => CMP. ATP + Cytidine <=> ADP + CMP (R00513, EC 2.7.1.48). Catalysed by uridine kinase: udk.
  CMP <=> CDP. ATP + CMP <=> ADP + CDP (R00512, EC 2.7.4.25). Catalysed by CMP/dCMP kinase: cmk (LN051_06020).
  Cytidine => CMP. GTP + Cytidine <=> GDP + CMP (R00517, EC 2.7.1.48). Catalysed by uridine kinase: udk.
  Cytidine => Uridine. Cytidine + H2O <=> Uridine + Ammonia (R01878, EC 3.5.4.5). Catalysed by cytidine deaminase: cdd (LN051_05580).
  Cytidine <=> Cytosine. Cytidine + Orthophosphate <=> Cytosine + alpha-D-Ribose 1-phosphate (R02296, EC 2.4.2.2). Catalysed by pyrimidine-nucleoside phosphorylase: LN051_03100.
  dCMP => dUMP. dCMP + H2O <=> dUMP + Ammonia (R01663, EC 3.5.4.12). Catalysed by dCMP deaminase: LN051_05480.
  dUMP => dUDP. ATP + dUMP <=> ADP + dUDP (R02098, EC 2.7.4.9). Catalysed by dTMP kinase: tmk.
  Deoxyuridine => dUMP. ATP + Deoxyuridine <=> ADP + dUMP (R02099, EC 2.7.1.21). Catalysed by thymidine kinase: LN051_03190.
  Deoxycytidine => dCMP. ATP + Deoxycytidine <=> ADP + dCMP (R01666, EC 2.7.1.74). Catalysed by deoxyadenosine/deoxycytidine kinase: LN051_10145.
  dCMP <=> dCDP. ATP + dCMP <=> ADP + dCDP (R01665, EC 2.7.4.25). Catalysed by CMP/dCMP kinase: cmk.
  Deoxycytidine => Deoxyuridine. Deoxycytidine + H2O <=> Deoxyuridine + Ammonia (R02485, EC 3.5.4.5). Catalysed by cytidine deaminase: cdd.
  dCTP => dUTP. dCTP + H2O <=> dUTP + Ammonia (R02325, EC 3.5.4.13). Catalysed by dCTP deaminase: dcd (LN051_01505).
  Thymidine => dTMP. ATP + Thymidine <=> ADP + dTMP (R01567, EC 2.7.1.21). Catalysed by thymidine kinase: LN051_03190.
  Thymidine <=> Thymine. Thymidine + Orthophosphate <=> Thymine + 2-Deoxy-D-ribose 1-phosphate (R01570, EC 2.4.2.2). Catalysed by pyrimidine-nucleoside phosphorylase: LN051_03100.
  Adenosine <=> Adenine. Adenosine + Orthophosphate <=> Adenine + alpha-D-Ribose 1-phosphate (R01561, EC 2.4.2.1). Catalysed by purine-nucleoside phosphorylase: deoD; purine-nucleoside/S-methyl-5'-thioadenosine phosphorylase / adenosine deaminase: pgeF.
  Xanthine => Xanthosine 5'-phosphate. Xanthosine 5'-phosphate + Diphosphate <=> Xanthine + 5-Phospho-alpha-D-ribose 1-diphosphate (R02142, EC 2.4.2.22, 2.4.2.8). Catalysed by hypoxanthine phosphoribosyltransferase: hpt; xanthine phosphoribosyltransferase: xpt.
  Xanthosine <=> Xanthine. Xanthosine + Orthophosphate <=> Xanthine + alpha-D-Ribose 1-phosphate (R02297, EC 2.4.2.1). Catalysed by purine-nucleoside phosphorylase: deoD.
  ATP => dATP. ATP + Formate <=> dATP + CO2 + H2O (R11634, EC 1.1.98.6). Catalysed by ribonucleoside-triphosphate reductase (formate): nrdD (LN051_00295).
  GTP => dGTP. GTP + Formate <=> dGTP + CO2 + H2O (R11633, EC 1.1.98.6). Catalysed by ribonucleoside-triphosphate reductase (formate): nrdD.
  UTP => dUTP. UTP + Formate <=> dUTP + CO2 + H2O (R11635, EC 1.1.98.6). Catalysed by ribonucleoside-triphosphate reductase (formate): nrdD.
  CTP => dCTP. CTP + Formate <=> dCTP + CO2 + H2O (R11636, EC 1.1.98.6). Catalysed by ribonucleoside-triphosphate reductase (formate): nrdD.
  XTP => Xanthosine 5'-phosphate. XTP + H2O <=> Xanthosine 5'-phosphate + Diphosphate (R02720, EC 3.6.1.66). Catalysed by XTP/dITP diphosphohydrolase: LN051_07485.
  dIDP <=> dITP. ATP + dIDP <=> ADP + dITP (R03530, EC 2.7.4.6). Catalysed by nucleoside-diphosphate kinase: ndk.
  dITP => 2'-Deoxyinosine 5'-phosphate. dITP + H2O <=> 2'-Deoxyinosine 5'-phosphate + Diphosphate (R03531, EC 3.6.1.66). Catalysed by XTP/dITP diphosphohydrolase: LN051_07485.
  Deoxyinosine <=> Hypoxanthine. Deoxyinosine + Orthophosphate <=> Hypoxanthine + 2-Deoxy-D-ribose 1-phosphate (R02748, EC 2.4.2.1). Catalysed by purine-nucleoside phosphorylase: deoD.
  IDP <=> ITP. ATP + IDP <=> ADP + ITP (R00722, EC 2.7.4.6). Catalysed by nucleoside-diphosphate kinase: ndk.
  dAMP <=> dADP. ATP + dAMP <=> ADP + dADP (R01547, EC 2.7.4.3). Catalysed by adenylate kinase: LN051_02720.
  Deoxyadenosine => dAMP. ATP + Deoxyadenosine <=> ADP + dAMP (R02089, EC 2.7.1.76). Catalysed by deoxyadenosine/deoxycytidine kinase: LN051_10145.
  Deoxyadenosine => Deoxyinosine. Deoxyadenosine + H2O <=> Deoxyinosine + Ammonia (R02556, EC 3.5.4.4). Catalysed by adenosine deaminase: add.
  Deoxyadenosine <=> Adenine. Deoxyadenosine + Orthophosphate <=> Adenine + 2-Deoxy-D-ribose 1-phosphate (R02557, EC 2.4.2.1). Catalysed by purine-nucleoside phosphorylase: deoD.

## Modules complete in this genome
  Adenine ribonucleotide biosynthesis, IMP => ADP,ATP (M00049)
  Guanine ribonucleotide biosynthesis, IMP => GDP,GTP (M00050)
  Pyrimidine ribonucleotide biosynthesis, UMP => UDP/UTP,CDP/CTP (M00052)
  Deoxyribonucleotide biosynthesis, ADP/GDP/CDP/UDP => dATP/dGTP/dCTP/dUTP (M00053)
